Cobalamin transport and metabolism - Stutzerimonas stutzeri A1501
KEGG pathway psa04980
Organism: Stutzerimonas stutzeri A1501 (Prokaryotes > Bacteria > other Gammaproteobacteria > Stutzerimonas)
The steps and any description are KEGG's general ones. This genome's genes are matched to them by orthology.
Class: Organismal Systems > Digestive system

## Interactions and regulation (reference wiring, genes placed by orthology)
  Key: -> activation, -| inhibition, => induced expression, =| repressed expression, --- binding, -+- dissociation, ..> indirect effect, -/- lost interaction, ... state change.
  PST_3157 [MMAB] -> Cob(II)alamin (binding/association)

## Genes
  PST_3157: ATP:cob(I)alamin adenosyltransferase, putative [K00798; EC 2.5.1.17]
  metH (PST_2223): methionine synthase [K00548; EC 2.1.1.13]
